# Pentose phosphate pathway - Escherichia coli O6:K15:H31 536 (UPEC)
KEGG pathway ecp00030
Organism: Escherichia coli O6:K15:H31 536 (UPEC) (Prokaryotes > Bacteria > Enterobacteria > Escherichia)
The steps and any description are KEGG's general ones. This genome's genes are matched to them by orthology.
Class: Metabolism > Carbohydrate metabolism

Pentose phosphate pathway (Pentose phosphate cycle) (module M00004, complete in this genome):
Step 1: beta-D-Glucose 6-phosphate => D-Glucono-1,5-lactone 6-phosphate. beta-D-Glucose 6-phosphate + NADP+ <=> D-Glucono-1,5-lactone 6-phosphate + NADPH + H+ (R02736, EC 1.1.1.363, 1.1.1.49). Catalysed by glucose-6-phosphate 1-dehydrogenase: ECP_1796. Alternatively: beta-D-Glucose 6-phosphate + NAD+ <=> D-Glucono-1,5-lactone 6-phosphate + NADH + H+ (R10907, EC 1.1.1.363). Catalysed by glucose-6-phosphate 1-dehydrogenase: ECP_1796.
Step 2: D-Glucono-1,5-lactone 6-phosphate => 6-Phospho-D-gluconate. D-Glucono-1,5-lactone 6-phosphate + H2O <=> 6-Phospho-D-gluconate (R02035, EC 3.1.1.31). Catalysed by 6-phosphogluconolactonase: ECP_0779.
Step 3: 6-Phospho-D-gluconate => D-Ribulose 5-phosphate. 6-Phospho-D-gluconate + NADP+ <=> D-Ribulose 5-phosphate + CO2 + NADPH + H+ (R01528, EC 1.1.1.44). Catalysed by 6-phosphogluconate dehydrogenase: ECP_2072. Alternatively: 6-Phospho-D-gluconate + NAD+ <=> D-Ribulose 5-phosphate + CO2 + NADH + H+ (R10221, EC 1.1.1.343). Catalysed by 6-phosphogluconate dehydrogenase: ECP_2072.
Step 4: D-Ribulose 5-phosphate <=> D-Xylulose 5-phosphate (R01529, EC 5.1.3.1). Catalysed by ribulose-phosphate 3-epimerase: ECP_3471.
Step 5: From the product of step 3: D-Ribulose 5-phosphate <=> D-Ribose 5-phosphate. D-Ribose 5-phosphate <=> D-Ribulose 5-phosphate (R01056, EC 5.3.1.6). Catalysed by ribose 5-phosphate isomerase A: ECP_2906; ribose 5-phosphate isomerase B: ECP_4333.
Step 6: D-Ribose 5-phosphate + D-Xylulose 5-phosphate <=> Sedoheptulose 7-phosphate + D-Glyceraldehyde 3-phosphate. Sedoheptulose 7-phosphate + D-Glyceraldehyde 3-phosphate <=> D-Ribose 5-phosphate + D-Xylulose 5-phosphate (R01641, EC 2.2.1.1). Catalysed by transketolase: ECP_4029, ECP_2929, ECP_2477.
Step 7: Sedoheptulose 7-phosphate + D-Glyceraldehyde 3-phosphate <=> D-Erythrose 4-phosphate + D-Fructose 6-phosphate (R08575, EC 2.2.1.2). Catalysed by transaldolase: ECP_0009, ECP_2476.
Step 8: D-Erythrose 4-phosphate + D-Xylulose 5-phosphate <=> D-Fructose 6-phosphate + D-Glyceraldehyde 3-phosphate. D-Fructose 6-phosphate + D-Glyceraldehyde 3-phosphate <=> D-Erythrose 4-phosphate + D-Xylulose 5-phosphate (R01067, EC 2.2.1.1). Catalysed by transketolase: ECP_4029, ECP_2929, ECP_2477.
Step 9: D-Fructose 6-phosphate <=> alpha-D-Glucose 6-phosphate. alpha-D-Glucose 6-phosphate <=> D-Fructose 6-phosphate (R13199, EC 5.3.1.9). Catalysed by glucose-6-phosphate isomerase: ECP_4243.
Step 10: alpha-D-Glucose 6-phosphate <=> beta-D-Glucose 6-phosphate (R02739, EC 5.3.1.9). Catalysed by glucose-6-phosphate isomerase: ECP_4243.

Entner-Doudoroff pathway, glucose-6P => glyceraldehyde-3P + pyruvate (module M00008, complete in this genome):
Step 1: beta-D-Glucose 6-phosphate => D-Glucono-1,5-lactone 6-phosphate. Reaction R02736 (ECP_1796), as in step 1 of module M00004.
Step 2: D-Glucono-1,5-lactone 6-phosphate => 6-Phospho-D-gluconate. Reaction R02035 (ECP_0779), as in step 2 of module M00004.
Step 3: 6-Phospho-D-gluconate => 2-Dehydro-3-deoxy-6-phospho-D-gluconate. 6-Phospho-D-gluconate <=> 2-Dehydro-3-deoxy-6-phospho-D-gluconate + H2O (R02036, EC 4.2.1.12). Catalysed by phosphogluconate dehydratase: ECP_1795.
Step 4: 2-Dehydro-3-deoxy-6-phospho-D-gluconate <=> D-Glyceraldehyde 3-phosphate + Pyruvate (R05605, EC 4.1.2.14). Catalysed by 2-dehydro-3-deoxyphosphogluconate aldolase / (4S)-4-hydroxy-2-oxoglutarate aldolase: ECP_1794.

Formaldehyde assimilation, ribulose monophosphate pathway (module M00345, partly present):
Step 1: D-Ribulose 5-phosphate + Formaldehyde <=> D-arabino-Hex-3-ulose 6-phosphate. Reaction R05338. No gene is listed for this step.
Step 2: D-arabino-Hex-3-ulose 6-phosphate <=> D-Fructose 6-phosphate (R05339, EC 5.3.1.27). Catalysed by 6-phospho-3-hexuloisomerase: ECP_4027.
Step 3: D-Fructose 6-phosphate => D-Fructose 1,6-bisphosphate. ATP + D-Fructose 6-phosphate <=> ADP + D-Fructose 1,6-bisphosphate (R00756, EC 2.7.1.11). Catalysed by 6-phosphofructokinase 1: ECP_4125; 6-phosphofructokinase 2: ECP_1670.
Step 4: D-Fructose 1,6-bisphosphate <=> D-Glyceraldehyde 3-phosphate. D-Fructose 1,6-bisphosphate <=> Glycerone phosphate + D-Glyceraldehyde 3-phosphate (R01068, EC 4.1.2.13). Catalysed by fructose-bisphosphate aldolase, class II: ECP_3756, ECP_2914, ECP_3757; fructose-bisphosphate aldolase, class I: ECP_2135.

Further reactions:
* D-Ribose 5-phosphate <=> 5-Phospho-alpha-D-ribose 1-diphosphate. ATP + D-Ribose 5-phosphate <=> AMP + 5-Phospho-alpha-D-ribose 1-diphosphate (R01049, EC 2.7.6.1). Catalysed by ribose-phosphate pyrophosphokinase: ECP_1255.
* 2-Dehydro-3-deoxy-D-gluconate => 2-Dehydro-3-deoxy-6-phospho-D-gluconate. ATP + 2-Dehydro-3-deoxy-D-gluconate <=> ADP + 2-Dehydro-3-deoxy-6-phospho-D-gluconate (R01541, EC 2.7.1.45). Catalysed by 2-dehydro-3-deoxygluconokinase: ECP_3626.
* D-Fructose 1,6-bisphosphate => D-Fructose 6-phosphate. D-Fructose 1,6-bisphosphate + H2O <=> D-Fructose 6-phosphate + Orthophosphate (R00762, EC 3.1.3.11). Catalysed by fructose-1,6-bisphosphatase II: ECP_4134; fructose-1,6-bisphosphatase I: ECP_4481.
* alpha-D-Glucose 6-phosphate <=> beta-D-Fructose 6-phosphate (R02740, EC 5.3.1.9). Catalysed by glucose-6-phosphate isomerase: ECP_4243.
* D-Gluconic acid => 6-Phospho-D-gluconate. ATP + D-Gluconic acid <=> ADP + 6-Phospho-D-gluconate (R01737, EC 2.7.1.12). Catalysed by gluconokinase: ECP_3532.
* D-Gluconic acid <=> 2-Keto-D-gluconic acid. D-Gluconic acid + NADP+ <=> 2-Keto-D-gluconic acid + NADPH + H+ (R01739, EC 1.1.1.215). Catalysed by glyoxylate/hydroxypyruvate/2-ketogluconate reductase: ECP_3656.
* D-Ribose <=> D-Ribose 5-phosphate. ATP + D-Ribose <=> ADP + D-Ribose 5-phosphate (R01051, EC 2.7.1.15). Catalysed by ribokinase: ECP_3952, ECP_2983.
* alpha-D-Ribose 1-phosphate <=> D-Ribose 5-phosphate (R01057, EC 5.4.2.2, 5.4.2.7). Catalysed by phosphoglucomutase: ECP_0709; phosphopentomutase: ECP_4767, ECP_3465.
* 2-Deoxy-D-ribose 1-phosphate <=> 2-Deoxy-D-ribose 5-phosphate (R02749, EC 5.4.2.7). Catalysed by phosphopentomutase: ECP_4767, ECP_3465.
* 2-Deoxy-D-ribose 5-phosphate <=> D-Glyceraldehyde 3-phosphate. 2-Deoxy-D-ribose 5-phosphate <=> D-Glyceraldehyde 3-phosphate + Acetaldehyde (R01066, EC 4.1.2.4). Catalysed by deoxyribose-phosphate aldolase: ECP_4765.
* Deoxyribose <=> 2-Deoxy-D-ribose 5-phosphate. 2-Deoxy-D-ribose 5-phosphate + ADP <=> Deoxyribose + ATP (R02750, EC 2.7.1.15, 2.7.1.229). Catalysed by ribokinase: ECP_3952, ECP_2983.
* D-Glucose => D-Glucono-1,5-lactone. D-Glucose + Ubiquinone <=> D-Glucono-1,5-lactone + Ubiquinol (R06620, EC 1.1.5.2). Catalysed by quinoprotein glucose dehydrogenase: ECP_0132.
* D-Ribose 1,5-bisphosphate => 5-Phospho-alpha-D-ribose 1-diphosphate. D-Ribose 1,5-bisphosphate + ATP <=> 5-Phospho-alpha-D-ribose 1-diphosphate + ADP (R06836, EC 2.7.4.23). Catalysed by ribose 1,5-bisphosphokinase: ECP_4337.

Modules complete in this genome:
* Glucuronate degradation, glucuronate => pyruvate + glyceraldehyde-3P (M00061)
* Pentose phosphate pathway (Pentose phosphate cycle) (M00004)
* PRPP biosynthesis, ribose-5P => PRPP (M00005)
* Pentose phosphate pathway, oxidative phase, glucose-6P => ribulose-5P (M00006)
* Pentose phosphate pathway, non-oxidative phase, fructose-6P => ribose-5P (M00007)
* Entner-Doudoroff pathway, glucose-6P => glyceraldehyde-3P + pyruvate (M00008)
* Galacturonate degradation, bacteria, galacturonate => pyruvate + glyceraldehyde-3P (M00631)
